Fatty acid elongation in Haemophilus influenzae PittEE
Subsystem of 374930.9 (emmamglass/PATHGENN), a genome-scale metabolic model of Haemophilus influenzae PittEE. It holds 7 reactions and 1 gene.
The model file names no subsystems; reactions are grouped by the subsystem or pathway that their identifiers have in BiGG, VMH, KEGG or MetaCyc, so a group may be only a fragment of its pathway.
The model names genes by KEGG entries, such as dex:HWD60_13890. These are probably homologs, not this organism's own genes.

1. Enoyl-Coa Hydratase (C8:0), EC 4.2.1.17, 4.2.1.74
   (S)-Hydroxyoctanoyl-CoA <-> (2E)-Octenoyl-CoA + H2O  (cytosol)
   Genes: dex:HWD60_13890

2. Enoyl-Coa Hydratase (C6:0), EC 4.2.1.-, 4.2.1.17, 4.2.1.74
   (S)-Hydroxyhexanoyl-CoA <-> (2E)-Hexenoyl-CoA + H2O  (cytosol)
   Genes: dex:HWD60_13890

3. Enoyl-Coa Hydratase (C14:0), EC 4.2.1.17, 4.2.1.74
   (S)-3-Hydroxytetradecanoyl-CoA <-> (2E)-Tetradecenoyl-CoA + H2O  (cytosol)
   Genes: dex:HWD60_13890

4. Enoyl-Coa Hydratase (C12:0), EC 4.2.1.17, 4.2.1.74
   (S)-3-Hydroxydodecanoyl-CoA <-> (2E)-Dodecenoyl-CoA + H2O  (cytosol)
   Genes: dex:HWD60_13890

5. Enoyl-Coa Hydratase (C10:0), EC 4.2.1.17, 4.2.1.74
   (S)-Hydroxydecanoyl-CoA <-> (2E)-Decenoyl-CoA + H2O  (cytosol)
   Genes: dex:HWD60_13890

6. (3S)-3-Hydroxyacyl-CoA hydro-lyase, EC 4.2.1.-, 4.2.1.134, 4.2.1.17
   (S)-3-Hydroxyacyl-CoA <-> trans-2-Enoyl-CoA + H2O  (cytosol)
   Genes: dex:HWD60_13890

7. Enoyl-Coa Hydratase (C16:0), EC 4.2.1.17, 4.2.1.74
   (S)-3-Hydroxyhexadecanoyl-CoA <-> (2E)-Hexadecenoyl-CoA + H2O  (cytosol)
   Genes: dex:HWD60_13890